A KEGG organism pathway
Organism: Mycoplasma putrefaciens Mput9231 (Prokaryotes > Bacteria > Mycoplasmatota > Mycoplasma)
Projected from a reference pathway through KEGG orthologs, so not all of it need apply to this organism.
Only part of this genome's gene assignments is listed here.

## Reaction sequence 1 (genes listed for only part of it)
Step 1: UMP <=> UDP. ATP + UMP <=> ADP + UDP (R00158, EC 2.7.4.22). Catalysed by uridylate kinase: pyrH (MPUT9231_4550).
Step 2: UDP <=> UTP. Reaction R00156.
Step 3: UTP => CTP. ATP + UTP + Ammonia <=> ADP + Orthophosphate + CTP (R00571, EC 6.3.4.2). Catalysed by CTP synthase: pyrG (MPUT9231_0400). Alternatively: ATP + UTP + L-Glutamine + H2O <=> ADP + Orthophosphate + CTP + L-Glutamate (R00573, EC 6.3.4.2). Catalysed by CTP synthase: pyrG.
Step 4: CTP <=> CDP. Reaction R00570.

## Further reactions
- UDP => dUDP. dUDP + Thioredoxin disulfide + H2O <=> Thioredoxin + UDP (R02018, EC 1.17.4.1). Catalysed by ribonucleoside-diphosphate reductase alpha chain: nrdE (MPUT9231_0580); ribonucleoside-diphosphate reductase beta chain: nrdF (MPUT9231_0600).
- dTMP => dTDP. ATP + dTMP <=> ADP + dTDP (R02094, EC 2.7.4.9). Catalysed by dTMP kinase: tmk (MPUT9231_0100).
- Uracil => UMP. UMP + Diphosphate <=> Uracil + 5-Phospho-alpha-D-ribose 1-diphosphate (R00966, EC 2.4.2.9). Catalysed by uracil phosphoribosyltransferase: upp (MPUT9231_6690).
- Uridine => UMP. ATP + Uridine <=> ADP + UMP (R00964, EC 2.7.1.48). Catalysed by uridine kinase: udk (MPUT9231_3770).
- Uridine => UMP. UTP + Uridine <=> UDP + UMP (R00967). Catalysed by uridine kinase: udk.
- Uridine => UMP. GTP + Uridine <=> GDP + UMP (R00968, EC 2.7.1.48). Catalysed by uridine kinase: udk.
- Uridine => UMP. ITP + Uridine <=> IDP + UMP (R00970). Catalysed by uridine kinase: udk.
- Uridine <=> Uracil. Uridine + Orthophosphate <=> Uracil + alpha-D-Ribose 1-phosphate (R01876, EC 2.4.2.2). Catalysed by pyrimidine-nucleoside phosphorylase: deoA-1 (MPUT9231_5670), deoA-2 (MPUT9231_6210).
- Uridine => UMP. dGTP + Uridine <=> dGDP + UMP (R01880). Catalysed by uridine kinase: udk.
- Uridine => UMP. dTTP + Uridine <=> dTDP + UMP (R02097). Catalysed by uridine kinase: udk.
- Uridine => UMP. dCTP + Uridine <=> dCDP + UMP (R02327). Catalysed by uridine kinase: udk.
- Uridine => UMP. dUTP + Uridine <=> dUDP + UMP (R02332). Catalysed by uridine kinase: udk.
- dUMP => dUDP. ATP + dUMP <=> ADP + dUDP (R02098, EC 2.7.4.9). Catalysed by dTMP kinase: tmk.
- Deoxyuridine => dUMP. ATP + Deoxyuridine <=> ADP + dUMP (R02099, EC 2.7.1.21). Catalysed by thymidine kinase: tdk (MPUT9231_0450).
- Deoxyuridine <=> Uracil. Deoxyuridine + Orthophosphate <=> Uracil + 2-Deoxy-D-ribose 1-phosphate (R02484, EC 2.4.2.2). Catalysed by pyrimidine-nucleoside phosphorylase: deoA-1, deoA-2.
- Thymidine => dTMP. ATP + Thymidine <=> ADP + dTMP (R01567, EC 2.7.1.21). Catalysed by thymidine kinase: tdk.
- Thymidine <=> Thymine + 2-Deoxy-D-ribose 1-phosphate. Thymidine + Orthophosphate <=> Thymine + 2-Deoxy-D-ribose 1-phosphate (R01570, EC 2.4.2.2). Catalysed by pyrimidine-nucleoside phosphorylase: deoA-1, deoA-2.
- Cytosine <=> Cytidine. Cytidine + Orthophosphate <=> Cytosine + alpha-D-Ribose 1-phosphate (R02296, EC 2.4.2.2). Catalysed by pyrimidine-nucleoside phosphorylase: deoA-1, deoA-2.
- Cytidine => CMP. ATP + Cytidine <=> ADP + CMP (R00513, EC 2.7.1.48). Catalysed by uridine kinase: udk.
- Cytidine => CMP. UTP + Cytidine <=> UDP + CMP (R00516). Catalysed by uridine kinase: udk.
- CMP <=> CDP. ATP + CMP <=> ADP + CDP (R00512, EC 2.7.4.25). Catalysed by CMP/dCMP kinase: cmk (MPUT9231_2490).
- CDP => dCDP. dCDP + Thioredoxin disulfide + H2O <=> Thioredoxin + CDP (R02024, EC 1.17.4.1). Catalysed by ribonucleoside-diphosphate reductase alpha chain: nrdE; ribonucleoside-diphosphate reductase beta chain: nrdF.
- dCMP => dUMP. dCMP + H2O <=> dUMP + Ammonia (R01663, EC 3.5.4.12). Catalysed by dCMP deaminase: dctD (MPUT9231_3590).
- Deoxycytidine => dCMP. ATP + Deoxycytidine <=> ADP + dCMP (R01666, EC 2.7.1.74). Catalysed by deoxyadenosine/deoxycytidine kinase: MPUT9231_3820.
- dCMP <=> dCDP. ATP + dCMP <=> ADP + dCDP (R01665, EC 2.7.4.25). Catalysed by CMP/dCMP kinase: cmk.
- Deoxycytidine => Deoxyuridine. Deoxycytidine + H2O <=> Deoxyuridine + Ammonia (R02485, EC 3.5.4.5). Catalysed by cytidine deaminase: cdd (MPUT9231_5840).
- Cytidine => CMP. GTP + Cytidine <=> GDP + CMP (R00517, EC 2.7.1.48). Catalysed by uridine kinase: udk.
- Cytidine => CMP. dATP + Cytidine <=> dADP + CMP (R01548). Catalysed by uridine kinase: udk.
- Cytidine => Uridine. Cytidine + H2O <=> Uridine + Ammonia (R01878, EC 3.5.4.5). Catalysed by cytidine deaminase: cdd.
- Cytidine => CMP. dGTP + Cytidine <=> dGDP + CMP (R02091). Catalysed by uridine kinase: udk.
- Cytidine => CMP. dCTP + Cytidine <=> dCDP + CMP (R02371). Catalysed by uridine kinase: udk.
- Cytidine => CMP. dUTP + Cytidine <=> dUDP + CMP (R02372). Catalysed by uridine kinase: udk.
- 2',3'-Cyclic UMP => 3'-UMP. 2',3'-Cyclic UMP + H2O <=> 3'-UMP (R03538, EC 3.1.4.16). Catalysed by 2',3'-cyclic-nucleotide 2'-phosphodiesterase: MPUT9231_4930.
- 2',3'-Cyclic CMP => 3'-CMP. 2',3'-Cyclic CMP + H2O <=> 3'-CMP (R03929, EC 3.1.4.16). Catalysed by 2',3'-cyclic-nucleotide 2'-phosphodiesterase: MPUT9231_4930.

Name of this pathway: Pyrimidine metabolism - Mycoplasma putrefaciens Mput9231
KEGG pathway mput00240
Class: Metabolism > Nucleotide metabolism
